# Two-component system - Massilia sp. NR 4-1
KEGG pathway mnr02020
Organism: Massilia sp. NR 4-1 (Prokaryotes > Bacteria > Betaproteobacteria > Massilia)
The steps and any description are KEGG's general ones. This genome's genes are matched to them by orthology.
Class: Environmental Information Processing > Signal transduction

Interactions and regulation (reference wiring, genes placed by orthology):
* Key: -> activation, -| inhibition, => induced expression, =| repressed expression, --- binding, -+- dissociation, ..> indirect effect, -/- lost interaction, ... state change.
* Orthophosphate is linked to ACZ75_09280 [phoR] (relation type not given)
* ACZ75_09280 [phoR] -> ACZ75_09285 [phoB] (phosphorylation)
* ACZ75_09285 [phoB] => ACZ75_22880 [ALP] group (ACZ75_22880 [ALP], ACZ75_22885 [ALP], ACZ75_15530 [ALP], ACZ75_15535 [ALP])
* Nitrate/Nitrite is linked to ACZ75_02440 [narX] (relation type not given)
* ACZ75_02440 [narX] -> ACZ75_02445 [narL]/ACZ75_01235 [narL] (phosphorylation)
* ACZ75_02445 [narL]/ACZ75_01235 [narL] => narZ; narH; ACZ75_02420 [narJ]; ACZ75_02425 [narI]
* Potassium cation is linked to ACZ75_00910 [envZ] (relation type not given)
* ACZ75_00910 [envZ] -> ACZ75_00915 [ompR] (phosphorylation)
* ACZ75_16700 [creC] -> ACZ75_16705 [creB] (phosphorylation)
* Copper is linked to ACZ75_24410 [cusS] (relation type not given)
* Potassium cation -> ACZ75_22825 [kdpD]
* ACZ75_22825 [kdpD] -> ACZ75_22830 [kdpE] (phosphorylation)
* ACZ75_22830 [kdpE] => ACZ75_22810 [kdpA]; ACZ75_22815 [kdpB]; ACZ75_22820 [kdpC]
* ACZ75_26305 [tctE]/ACZ75_03320 [tctE] -> ACZ75_26310 [tctD] (phosphorylation)
* ACZ75_26310 [tctD] => ACZ75_26320 [tctC]
* ACZ75_03515 [glnD] -> ACZ75_09765 [glnB]
* ACZ75_09765 [glnB] -> ACZ75_13290 [glnL]
* ACZ75_13290 [glnL] -> ACZ75_13285 [glnG] (phosphorylation)
* ACZ75_13285 [glnG] => ACZ75_21860 [glnA]
* Nitrogen is linked to ACZ75_13290 [glnL] and ACZ75_14935 [ntrY] (relation type not given)
* ACZ75_14935 [ntrY] -> ACZ75_14930 [ntrX] (phosphorylation)
* Succinate/(S)-Malate/L-Aspartate is linked to ACZ75_24310 [dctB] (relation type not given)
* ACZ75_24310 [dctB] -> ACZ75_00510 [dctD]/ACZ75_24305 [dctD] (phosphorylation)
* ACZ75_00510 [dctD]/ACZ75_24305 [dctD] => ACZ75_03200 [dctA]
* ACZ75_22940 [pilS] -> the complex of ACZ75_22945 [pilR] + ACZ75_16255 [rpoN] (phosphorylation)
* the complex of ACZ75_22945 [pilR] + ACZ75_16255 [rpoN] => ACZ75_22020 [pilA]
* ACZ75_26285 [glrK] -> the complex of ACZ75_26275 [glrR] + ACZ75_16255 [rpoN] (phosphorylation)
* the complex of ACZ75_23090 [pilJ] + ACZ75_23095 [chpA] + ACZ75_23085 [pilI] -> ACZ75_23075 [pilG]; ACZ75_23080 [pilH] (phosphorylation)
* the complex of ACZ75_25990 [cheA]/ACZ75_01330 [cheA] + ACZ75_18195 [aer] group (ACZ75_18195 [aer], ACZ75_19420 [aer], ACZ75_00505 [tsr], ACZ75_07390 [mcp], ACZ75_25595 [mcp], ACZ75_02795 [mcp], ACZ75_20475 [mcp], ACZ75_25375 [mcp], ACZ75_08070 [mcp], ACZ75_04380 [mcp], ACZ75_08925 [mcp], ACZ75_09495 [mcp], ACZ75_10985 [mcp], ACZ75_15725 [mcp], ACZ75_24840 [mcp], ACZ75_13005 [mcp], ACZ75_01340 [mcp], ACZ75_18580 [mcp], ACZ75_20100 [mcp]) + ACZ75_01335 [cheW] group (ACZ75_01335 [cheW], ACZ75_17295 [cheW], ACZ75_00950 [cheW], ACZ75_08075 [cheW]) -> ACZ75_21360 [cheY] group (ACZ75_21360 [cheY], ACZ75_01325 [cheY], ACZ75_01360 [cheY], ACZ75_11825 [cheY], ACZ75_25495 [cheY]); ACZ75_20495 [cheB]/ACZ75_01355 [cheB]/ACZ75_00845 [cheBR]; ACZ75_02565 [cheV] (phosphorylation)
* ACZ75_20495 [cheB]/ACZ75_01355 [cheB]/ACZ75_00845 [cheBR] -| ACZ75_18195 [aer] group (demethylation)
* ACZ75_02815 [cheR] group (ACZ75_02815 [cheR], ACZ75_20490 [cheR], ACZ75_01345 [cheR], ACZ75_12970 [cheR], ACZ75_00845 [cheBR]) -> ACZ75_18195 [aer] group (methylation)
* the complex of ACZ75_11200 [wspA] + ACZ75_11205 [wspB]/ACZ75_11215 [wspD] + ACZ75_11220 [wspE] -> ACZ75_11230 [wspR]; ACZ75_11225 [wspF] (phosphorylation)
* ACZ75_11225 [wspF] -| ACZ75_11200 [wspA] (demethylation)
* ACZ75_11230 [wspR] is linked to 3',5'-Cyclic diGMP (relation type not given)
* ACZ75_11210 [wspC] -> ACZ75_11200 [wspA] (methylation)
* CAI-1 is linked to ACZ75_17160 [cqsS] (relation type not given)
* Succinate/Fumarate is linked to ACZ75_23390 [dctS] (relation type not given)
* ACZ75_23390 [dctS] -> ACZ75_23385 [dctR] (phosphorylation)
* ACZ75_23385 [dctR] => ACZ75_23395 [dctP]; ACZ75_23400 [dctQ]; ACZ75_23405 [dctM]
* Tetrathionate is linked to ACZ75_08405 [ttrS] (relation type not given)
* ACZ75_04150 [regB]/ACZ75_19470 [regB] -> ACZ75_04155 [regA]/ACZ75_19475 [regA] (phosphorylation)
* ACZ75_04155 [regA]/ACZ75_19475 [regA] => ACZ75_05455 [CYC] group (ACZ75_05455 [CYC], ACZ75_24470 [CYC], ACZ75_08325 [CYC], ACZ75_13200 [CYC], ACZ75_22545 [CYC], ACZ75_24135 [CYC], ACZ75_15580 [CYC]); ACZ75_17695 [UQCRFS1]; ACZ75_17690 [CYTB]; ACZ75_17685 [CYC1]; ACZ75_19395 [ccoN]; ACZ75_19390 [ccoO]; ACZ75_19385 [ccoQ]; ACZ75_19380 [ccoP]; ACZ75_09980 [cydA]; ACZ75_09985 [cydB]
* ACZ75_25105 [flgM]/ACZ75_03015 [flgM] -| fliA/ACZ75_03030 [fliA]/ACZ75_06375 [fliA]

Genes:
* ACZ75_09280: histidine kinase [K07636; EC 2.7.13.3]
* ACZ75_09285: chemotaxis protein CheY [K07657]
* ACZ75_22880: hypothetical protein [K01077; EC 3.1.3.1]
* ACZ75_22885: alkaline phosphatase [K01077; EC 3.1.3.1]
* ACZ75_15530: alkaline phosphatase [K01077; EC 3.1.3.1]
* ACZ75_15535: alkaline phosphatase [K01077; EC 3.1.3.1]
* ACZ75_21000: alkaline phosphatase [K01113; EC 3.1.3.1]
* ACZ75_23915: phosphodiesterase [K01113; EC 3.1.3.1]
* ACZ75_09310: phosphate ABC transporter substrate-binding protein [K02040]
* ACZ75_00910: histidine kinase [K07638; EC 2.7.13.3]
* ACZ75_00915: chemotaxis protein CheY [K07659]
* ACZ75_25560: peptidase [K04771; EC 3.4.21.107]
* ACZ75_01710: serine peptidase [K04771; EC 3.4.21.107]
* ACZ75_00750: trypsin [K04771; EC 3.4.21.107]
* ACZ75_16700: histidine kinase [K07641; EC 2.7.13.3]
* ACZ75_16705: transcriptional regulator [K07663]
* ACZ75_00825: secretion protein HlyD [K07799]
* ACZ75_16525: RND transporter [K07799]
* ACZ75_00830: multidrug transporter [K07788]
* ACZ75_00835: nodulation protein [K07789]
* ACZ75_24410: histidine kinase [K07644; EC 2.7.13.3]
* ACZ75_05185: cation transporter [K07787]
* ACZ75_01295: flagellar transcriptional regulator FlhD [K02403]
* ACZ75_01300: transcriptional regulator [K02402]
* ACZ75_25285: flagellin [K02406]
* ACZ75_03130: Lateral flagellin [K02406]
* fliA (ACZ75_25085): flagellar biosynthesis sigma factor [K02405]
* ACZ75_03030: flagellar biosynthesis sigma factor [K02405]
* ACZ75_06375: hypothetical protein [K02405]
* motC (ACZ75_25090): flagellar motor protein [K02556]
* ACZ75_03025: chemotaxis protein [K02556]
* ACZ75_01310: flagellar motor protein MotA [K02556]
* ACZ75_22825: sensor protein KdpD [K07646; EC 2.7.13.3]
* ACZ75_22830: transcriptional regulator [K07667]
* ACZ75_22810: ATPase [K01546]
* ACZ75_22815: potassium-transporting ATPase subunit B [K01547; EC 7.2.2.6]
* ACZ75_22820: potassium-transporting ATPase subunit C [K01548]
* ACZ75_26305: histidine kinase [K07649; EC 2.7.13.3]
* ACZ75_03320: histidine kinase [K07649; EC 2.7.13.3]
* ACZ75_26310: transcriptional regulator [K07774]
* ACZ75_26320: tricarboxylate transporter [K07795]
* ACZ75_14290: cytochrome C oxidase subunit I [K02259; EC 1.17.99.9]
* ACZ75_20685: chromosomal replication initiator protein DnaA [K02313]
* ACZ75_19645: D-alanyl-D-alanine dipeptidase [K08641; EC 3.4.13.22]
* ACZ75_26575: aldolase [K01644; EC 4.1.3.34]
* ACZ75_25585: hypothetical protein [K08082; EC 2.7.13.3]
* ACZ75_11680: GDP-mannose dehydrogenase [K00066; EC 1.1.1.132]
* ACZ75_14800: ABC transporter [K09697; EC 7.2.2.4]
* ACZ75_14805: hypothetical protein [K09696]
* ACZ75_02440: transcriptional regulator [K07673; EC 2.7.13.3]
* ACZ75_02445: XRE family transcriptional regulator [K07684]
* ACZ75_01235: LuxR family transcriptional regulator [K07684]
* narZ (ACZ75_02410): nitrate reductase [K00370; EC 1.7.5.1, 1.7.99.-]
* narH (ACZ75_02415): nitrate reductase [K00371; EC 1.7.5.1, 1.7.99.-]
* ACZ75_02425: nitrate reductase [K00374; EC 1.7.5.1, 1.7.99.-]
* ACZ75_02420: nitrate reductase [K00373]
* ACZ75_26300: hypothetical protein [K07675; EC 2.7.13.3]
* ACZ75_25300: histidine kinase [K07675; EC 2.7.13.3]
* ACZ75_25295: LuxR family transcriptional regulator [K07689]
* ACZ75_26295: two-component response regulator [K07689]
* ampC (ACZ75_01930): D-alanyl-D-alanine carboxypeptidase [K01467; EC 3.5.2.6]
* ACZ75_00005: hypothetical protein [K07778; EC 2.7.13.3]
* ACZ75_16000: hypothetical protein [K27078]
* ACZ75_16015: spore coat protein U [K27078]
* ACZ75_16010: pilus assembly protein PapD [K07346]
* ACZ75_16005: fimbrial assembly protein [K07347]
* ACZ75_01210: pilus assembly protein CpaB [K02279]
* ACZ75_17775: pilus assembly protein CpaB [K02279]
* ACZ75_01205: outer membrane channel protein [K02280]
* ACZ75_17770: outer membrane channel protein [K02280]
* ACZ75_01195: response regulator receiver protein [K02282]
* ACZ75_17745: response regulator receiver protein [K02282]
* ACZ75_01190: pilus assembly protein CpaF [K02283; EC 7.4.2.8]
* ACZ75_17740: pilus assembly protein CpaF [K02283; EC 7.4.2.8]
* ACZ75_01185: pilus assembly protein TadB [K12510]
* ACZ75_17735: pilus assembly protein TadB [K12510]
* ACZ75_01180: type II secretion system protein [K12511]
* ACZ75_17730: type II secretion system protein [K12511]
* ACZ75_03515: protein-PII uridylyltransferase [K00990; EC 2.7.7.59]
* ACZ75_09765: transcriptional regulator [K04751]
* ACZ75_13290: histidine kinase [K07708; EC 2.7.13.3]
* ACZ75_13285: chemotaxis protein CheY [K07712]
* ACZ75_21860: glutamine synthetase [K01915; EC 6.3.1.2]
* ACZ75_14935: histidine kinase [K13598; EC 2.7.13.3]
* ACZ75_14930: XRE family transcriptional regulator [K13599]
* ACZ75_19700: acetyl-CoA acetyltransferase [K00626; EC 2.3.1.9]
* ACZ75_04985: acetyl-CoA acetyltransferase [K00626; EC 2.3.1.9]
* ACZ75_05445: acetyl-CoA acetyltransferase [K00626; EC 2.3.1.9]
* ACZ75_18495: acetyl-CoA acetyltransferase [K00626; EC 2.3.1.9]
* ACZ75_24310: C4-dicarboxylate ABC transporter [K10125; EC 2.7.13.3]
* ACZ75_00510: Fis family transcriptional regulator [K10126]
* ACZ75_24305: Fis family transcriptional regulator [K10126]
* ACZ75_03200: C4-dicarboxylate transporter [K11103]
* ACZ75_22940: histidine kinase [K02668; EC 2.7.13.3]
* ACZ75_22945: Fis family transcriptional regulator [K02667]
* ACZ75_16255: RNA polymerase subunit sigma-54 [K03092]
* ACZ75_22020: precorrin-2 dehydrogenase [K02650]
* ACZ75_26285: histidine kinase [K07711; EC 2.7.13.3]
* ACZ75_26275: response regulator GlrR [K07715]
* ACZ75_02815: chemotaxis protein [K00575; EC 2.1.1.80]
* ACZ75_20490: chemotaxis protein CheR [K00575; EC 2.1.1.80]
* ACZ75_01345: chemotaxis protein CheR [K00575; EC 2.1.1.80]
* ACZ75_12970: hypothetical protein [K00575; EC 2.1.1.80]
* ACZ75_00845: chemotaxis protein CheB [K13924; EC 2.1.1.80, 3.1.1.61]
* ACZ75_07390: chemotaxis protein [K03406]
* ACZ75_25595: chemotaxis protein [K03406]
* ACZ75_02795: chemotaxis protein [K03406]
* ACZ75_20475: chemotaxis protein [K03406]
* ACZ75_25375: hypothetical protein [K03406]
* ACZ75_08070: hypothetical protein [K03406]
* ACZ75_04380: chemotaxis protein [K03406]
* ACZ75_08925: chemotaxis protein [K03406]
* ACZ75_09495: chemotaxis protein [K03406]
* ACZ75_10985: chemotaxis protein [K03406]
* ACZ75_15725: chemotaxis protein [K03406]
* ACZ75_24840: chemotaxis protein [K03406]
* ACZ75_13005: chemotaxis protein [K03406]
* ACZ75_01340: chemotaxis protein [K03406]
* ACZ75_18580: chemotaxis protein [K03406]
* ACZ75_20100: hypothetical protein [K03406]
* ACZ75_00505: hypothetical protein [K05874]
* ACZ75_18195: chemotaxis protein [K03776]
* ACZ75_19420: chemotaxis protein [K03776]
* ACZ75_01335: chemotaxis protein CheW [K03408]
* ACZ75_17295: chemotaxis protein CheW [K03408]
* ACZ75_00950: chemotaxis protein CheW [K03408]
* ACZ75_08075: chemotaxis protein CheW [K03408]
* ACZ75_25990: chemotaxis protein CheA [K03407; EC 2.7.13.3]
* ACZ75_01330: chemotaxis protein [K03407; EC 2.7.13.3]
* ACZ75_21360: chemotaxis protein CheY [K03413]
* ACZ75_01325: Fis family transcriptional regulator [K03413]
* ACZ75_01360: chemotaxis protein CheY [K03413]
* ACZ75_11825: response regulator receiver protein [K03413]
* ACZ75_25495: chemotaxis protein [K03413]
* ACZ75_20495: chemotaxis protein CheB [K03412; EC 3.1.1.61, 3.5.1.44]
* ACZ75_01355: chemotaxis protein [K03412; EC 3.1.1.61, 3.5.1.44]
* ACZ75_02565: chemotaxis protein CheV [K03415]
* ACZ75_23090: chemotaxis protein [K02660]
* ACZ75_23085: type IV pili signal transduction protein [K02659]
* ACZ75_23095: chemotaxis protein [K06596]
* ACZ75_23075: chemotaxis protein CheY [K02657]
* ACZ75_23080: chemotaxis protein CheY [K02658]
* ACZ75_11210: hypothetical protein [K13486]
* ACZ75_11200: chemotaxis protein [K13487]
* ACZ75_11205: chemotaxis protein [K13488]
* ACZ75_11215: chemotaxis protein CheW [K13489]
* ACZ75_11220: oxidoreductase [K13490]
* ACZ75_11225: chemotaxis protein CheB [K13491; EC 3.1.1.61]
* ACZ75_11230: diguanylate cyclase [K11444; EC 2.7.7.65]
* ACZ75_17160: histidine kinase [K10916; EC 2.7.13.3, 3.1.3.-]
* ACZ75_23390: C4-dicarboxylate ABC transporter [K11711; EC 2.7.13.3]
* ACZ75_23385: histidine kinase [K11712]
* ACZ75_23395: C4-dicarboxylate ABC transporter [K11688]
* ACZ75_23400: C4-dicarboxylate ABC transporter permease [K11689]
* ACZ75_23405: C4-dicarboxylate ABC transporter permease [K11690]
* ACZ75_08405: histidine kinase [K13040; EC 2.7.13.3]
* ACZ75_08415: tetrathionate reductase subunit A [K08357]
* ACZ75_08425: tetrathionate reductase subunit B [K08358]
* ACZ75_08420: tetrathionate reductase [K08359]
* ACZ75_08410: histidine kinase [K14987]
* artP (ACZ75_21020): arginine transporter ATP-binding subunit [K10004; EC 7.4.2.1]
* ACZ75_21035: amino acid ABC transporter permease [K10002]
* ACZ75_21030: glutamate ABC transporter permease [K10003]
* ACZ75_21025: ABC transporter [K10001]
* ACZ75_23760: Crp/Fnr family transcriptional regulator [K10914]
* ACZ75_18670: Crp/Fnr family transcriptional regulator [K10914]
* ACZ75_04150: histidine kinase [K15011; EC 2.7.13.3]
* ACZ75_19470: hypothetical protein [K15011; EC 2.7.13.3]
* ACZ75_04155: chemotaxis protein CheY [K15012]
* ACZ75_19475: chemotaxis protein CheY [K15012]
* ACZ75_17695: ubiquinol-cytochrome C reductase [K00411; EC 7.1.1.8]
* ACZ75_17690: cytochrome B [K00412]
* ACZ75_17685: cytochrome C [K00413]
* ACZ75_05455: hypothetical protein [K08738]
* ACZ75_24470: cytochrome C' [K08738]
* ACZ75_08325: hypothetical protein [K08738]
* ACZ75_13200: histidine kinase [K08738]
* ACZ75_22545: cache type 2 domain-containing protein [K08738]
* ACZ75_24135: histidine kinase [K08738]
* ACZ75_15580: histidine kinase [K08738]
* ACZ75_19395: cytochrome C oxidase Cbb3 [K00404; EC 7.1.1.9]
* ACZ75_19390: cytochrome C oxidase Cbb3 [K00405]
* ACZ75_19385: cytochrome C oxidase Cbb3 [K00407]
* ACZ75_19380: cytochrome C oxidase Cbb3 [K00406]
* ACZ75_09980: cytochrome d terminal oxidase subunit 1 [K00425; EC 7.1.1.7]
* ACZ75_09985: cytochrome d ubiquinol oxidase subunit 2 [K00426; EC 7.1.1.7]
* ACZ75_21710: channel protein TolC [K12340]
* ACZ75_04860: hypothetical protein [K12340]
* ACZ75_11750: sugar transporter [K01991]
* ACZ75_18035: sugar ABC transporter substrate-binding protein [K01991]
* ACZ75_03440: phosphotyrosine protein phosphatase [K25307; EC 3.1.3.48]
* ACZ75_18005: UDP-N-acetylglucosamine 2-epimerase [K01791; EC 5.1.3.14]
* ACZ75_20780: RNA polymerase subunit sigma [K23514]
* ACZ75_14160: RNA polymerase subunit sigma [K23514]
* ACZ75_18310: RNA polymerase subunit sigma [K23514]
* ACZ75_20775: hypothetical protein [K07165]
* ACZ75_14165: histidine kinase [K07165]
* ACZ75_18305: hypothetical protein [K07165]
* ACZ75_19080: hypothetical protein [K07165]
* ACZ75_25105: flagellar biosynthesis protein FlgM [K02398]
* ACZ75_03015: negative regulator of flagellin synthesis LfgM [K02398]
